One subsystem of AGORA2 Lactobacillus sakei subsp sakei 23K, a genome-scale metabolic model of Lactobacillus sakei subsp sakei 23K, version 2.01: 3 reactions and 1 gene.
Reactions are grouped by the subsystem they have in other AGORA2 strains.

- Dimethylallyl diphosphate + Isopentenyl diphosphate => Geranyl diphosphate + Diphosphate in the cytoplasm. Dimethylallyltranstransferase (EC 2.5.1.1), encoded by 314315.21.peg.661.
- Geranyl diphosphate + Isopentenyl diphosphate => Farnesyl diphosphate + Diphosphate in the cytoplasm. Geranyltranstransferase (EC 2.5.1.10), encoded by 314315.21.peg.661.
- CoA + (R)-mevalonate + 2 NADP+ <=> 2 H+ + Hydroxymethylglutaryl-CoA + 2 NADPH in the cytoplasm. (R)-Mevalonate:NADP+ Oxidoreductase (Coa Acylating) (EC 1.1.1.34), no gene assigned.

Subsystem: Cholesterol metabolism